One subsystem of AGORA2 Escherichia coli DEC8E, a genome-scale metabolic model of Escherichia coli DEC8E, version 2.01: 18 reactions and 26 genes.

- 5-hydroxy-L-tryptophan + H+ → CO2 + Serotonin in the cytosol. 5-Hydroxy-L-Tryptophan Decarboxy-Lyase (EC 4.1.1.28), encoded by WP_001005579.1 or BE87_RS02255.
- 5-hydroxykynurenine + H+ → 5-Hydroxykynurenamine + CO2 in the cytosol. 5-Hydroxykynurenamine Decarboxy-Lyase (EC 4.1.1.28), encoded by BE87_RS02255 or WP_001005579.1.
- 2 Acetyl-CoA ⇌ Acetoacetyl-CoA + CoA in the cytosol. Acetyl Coenzyme A C-Acetyltransferase (EC 2.3.1.9), encoded by (BE87_RS23410 or WP_000438730.1 or BE87_RS09840 or WP_000531954.1) or (BE87_RS09840 or BE87_RS07590 or BE87_RS23410 or WP_000656023.1).
- chorismate + L-glutamine → anthranilate + L-glutamate + H+ + Pyruvate in the cytosol. anthranilate synthase (EC 4.1.3.27), encoded by 868174.3.1851_2_5.peg or 868174.3.1852_1.peg.
- anthranilate + 5-Phospho-alpha-D-ribose 1-diphosphate → Diphosphate + N-(5-Phospho-D-ribosyl)anthranilate in the cytosol. anthranilate phosphoribosyltransferase (EC 2.4.2.18), encoded by 868174.3.1851_2_5.peg.
- N-(5-Phospho-D-ribosyl)anthranilate ⇌ 1-(2-Carboxyphenylamino)-1-deoxy-D-ribulose 5-phosphate in the cytosol. phosphoribosylanthranilate isomerase (EC 5.3.1.24), encoded by 868174.3.1850_9_6.peg.
- 1-(2-Carboxyphenylamino)-1-deoxy-D-ribulose 5-phosphate + H+ → C-(3-Indolyl)-glycerol 3-phosphate + CO2 + H2O in the cytosol. indole-3-glycerol-phosphate synthase (EC 4.1.1.48), encoded by 868174.3.1850_9_6.peg.
- C-(3-Indolyl)-glycerol 3-phosphate + L-serine → Glyceraldehyde 3-phosphate + H2O + L-tryptophan in the cytosol. tryptophan synthase (indoleglycerol phosphate) (EC 4.2.1.20), encoded by 868174.3.1848_10.peg or 868174.3.1849_11.peg.
- C-(3-Indolyl)-glycerol 3-phosphate ⇌ Glyceraldehyde 3-phosphate + Indole in the cytosol. (1S,2R)-1-C-(indol-3-yl)glycerol 3-phosphate (EC 4.2.1.20), encoded by (BE87_RS16115 and BE87_RS16120) or BE87_RS21325.
- Indole + L-serine → H2O + L-tryptophan in the cytosol. tryptophan synthase (indole) (EC 4.2.1.122, 4.2.1.20), encoded by (BE87_RS16120 and BE87_RS16115) or BE87_RS21325.
- H+ + L-tryptophan → CO2 + Tryptamine in the cytosol. L-Tryptophan Decarboxy-Lyase (EC 4.1.1.28), encoded by BE87_RS02255 or WP_001005579.1.
- O2 + L-tryptophan → CO2 + H2O + Indole-3-acetamide in the cytosol. Tryptophan 2-monooxygenase (EC 1.13.12.3), no gene assigned.
- H2O + L-tryptophan → Indole + Ammonium + Pyruvate in the cytosol. Tryptophanase (L-tryptophan) irreversible, no gene assigned.
- chorismate + Ammonium → anthranilate + H2O + H+ + Pyruvate in the cytosol. anthranilate synthase 2 (EC 4.1.3.27), encoded by (BE87_RS16105 and BE87_RS16100) or (BE87_RS21485 or WP_000052197.1).
- 5-(beta-Formylethyl)-4,6-dihydroxypicolinate + H2O + NADP+ ⇌ 5-(beta-Carboxyethyl)-4,6-dihydroxypicolinate + 2 H+ + NADPH in the cytosol. 5-(2-Formylethyl)-4,6-dihydroxypicolinate: NADP+ Oxidoreductase, encoded by WP_000799956.1 or BE87_RS04455 or WP_001289165.1.
- 5-(beta-Formylethyl)-4,6-dihydroxypicolinate + H2O + NAD+ ⇌ 5-(beta-Carboxyethyl)-4,6-dihydroxypicolinate + 2 H+ + NADH in the cytosol. 5-(2-Formylethyl)-4,6-dihydroxypicolinate: NAD+ Oxidoreductase, encoded by BE87_RS04455 or WP_000799956.1 or WP_001289165.1.
- 2 3-hydroxyanthranilate + 4 O2 → Cinnavalininate + 2 Hydrogen peroxide + 4 H+ + 2 superoxide in the cytosol. Catalase (EC 1.11.1.6), encoded by BE87_RS02315 or BE87_RS13560.
- cis,cis-2-amino-3-(3-oxoprop-1-enyl)but-2-enedioate + H+ → 2-aminomuconate 6-semialdehyde(1-) + CO2 in the cytosol. Picolinic Acid Decarboxylase (EC 4.1.1.45), encoded by WP_001265681.1.

Subsystem: Tryptophan metabolism